Glycine, serine and threonine metabolism in Fusobacterium mortiferum ATCC 9817
Subsystem of 469616.30 (emmamglass/PATHGENN), a genome-scale metabolic model of Fusobacterium mortiferum ATCC 9817. It holds 19 reactions and 19 genes.
The model file names no subsystems; reactions are grouped by the subsystem or pathway that their identifiers have in BiGG, VMH, KEGG or MetaCyc, so a group may be only a fragment of its pathway.
Gene identifiers with a prefix, such as fmo:C4N19_12545, appear to be sequence matches in KEGG and can belong to other species.

1. Cdp-Diacylglycerol:L-Serine 3-Phosphatidyltransferase, EC 2.7.8.8
   L-Serine + CDP-diacylglycerol <=> CMP + ps_BS + H+  (cytosol)
   Genes: fmo:C4N19_12545

2. ATP:L-homoserine O-phosphotransferase, EC 2.7.1.39
   L-Homoserine + ATP => O-Phospho-L-homoserine + ADP + H+  (cytosol)
   Genes: fmo:C4N19_09645

3. D-Glycerate Dehydrogenase, EC 1.1.1.26, 1.1.1.29, 1.1.1.81
   Glycerate + NAD <=> Hydroxypyruvate + NADH + H+  (cytosol)
   Genes: fmo:C4N19_05860

4. Serine--Glyoxylate Aminotransferase, EC 2.6.1.45
   Glyoxalate + L-Serine <=> Glycine + Hydroxypyruvate  (cytosol)
   Genes: pcl:Pcal_1612

5. 5,10-Methylenetetrahydrofolate:glycine hydroxymethyltransferase, EC 2.1.2.1
   L-Serine + Tetrahydrofolate <=> H2O + Glycine + 5-10-Methylenetetrahydrofolate  (cytosol)
   Genes: fmo:C4N19_05100

6. Glycine Transaminase, EC 2.6.1.4, 2.6.1.44
   L-Glutamate + Glyoxalate <=> 2-Oxoglutarate + Glycine  (cytosol)
   Genes: pcl:Pcal_1612

7. L-2,4-diaminobutyrate:2-oxoglutarate 4-aminotransferase, EC 2.6.1.-, 2.6.1.76
   L-Glutamate + L-Aspartate4-semialdehyde <=> 2-Oxoglutarate + L-2,4-Diaminobutyrate  (cytosol)
   Genes: thk:CCZ27_04215 or masy:DPH57_09155

8. N2-acetyl-L-2,4-diaminobutanoate amidohydrolase, EC 3.5.1.-, 3.5.1.125
   (2S)-2-acetamido-4-aminobutanoate + H2O <=> Acetate + L-2,4-Diaminobutyrate  (cytosol)
   Genes: bprs:CK3_07620

9. Rxn0-5234.M.Chlamyexp.L-Allo-Threonine, EC 4.1.2.48, 4.1.2.49, 4.1.2.5
   L-Allothreonine <=> Glycine + Acetaldehyde  (cytosol)
   Genes: fmo:C4N19_01390

10. Threonine Aldolase, EC 4.1.2.5
   L-Threonine <=> Glycine + Acetaldehyde  (cytosol)
   Genes: fmo:C4N19_01390

11. Serine--Pyruvate Aminotransferase, EC 2.6.1.51
   Pyruvate + L-Serine <=> L-Alanine + Hydroxypyruvate  (cytosol)
   Genes: pcl:Pcal_1612

12. L-serine dehydratase, EC 4.3.1.19
   L-Threonine => NH3 + 2-Oxobutyrate  (cytosol)
   Genes: fmo:C4N19_06770

13. L-Serine Ammonia-Lyase, EC 4.2.1.13, 4.3.1.17, 4.3.1.19
   L-Serine => NH3 + Pyruvate  (cytosol)
   Genes: fmo:C4N19_06770 or fmo:C4N19_02935 or fmo:C4N19_02590

14. Aspartate Kinase, EC 2.7.2.4
   ATP + L-Aspartate <=> ADP + 4-Phospho-L-aspartate  (cytosol)
   Genes: fmo:C4N19_08245

15. Aspartate-Semialdehyde Dehydrogenase, EC 1.2.1.11
   4-Phospho-L-aspartate + NADPH + H+ <=> NADP + Phosphate + L-Aspartate4-semialdehyde  (cytosol)
   Genes: kci:CKCE_0405 or fmo:C4N19_08240

16. D-Serine Ammonia-Lyase, EC 4.3.1.18
   D-Serine => NH3 + Pyruvate  (cytosol)
   Genes: fmo:C4N19_00730

17. Phosphoglycerate Dehydrogenase, EC 1.1.1.95
   NAD + 3-Phosphoglycerate <=> 3-Phosphonooxypyruvate + NADH + H+  (cytosol)
   Genes: lmay:DPV73_16030

18. Creatine amidinohydrolase, EC 3.5.3.3
   Creatine + H2O => Urea + Sarcosine  (cytosol)
   Genes: oar:OA238_c34120

19. SARCOX-RXN, EC 1.5.3.1
   H2O + O2 + Sarcosine => Formaldehyde + H2O2 + Glycine  (cytosol)
   Genes: ctc:CTC_02435

Genes: thk:CCZ27_04215, masy:DPH57_09155, fmo:C4N19_12545, fmo:C4N19_09645, fmo:C4N19_05860, kci:CKCE_0405, fmo:C4N19_08240, fmo:C4N19_06770, fmo:C4N19_02935, fmo:C4N19_02590, fmo:C4N19_08245, fmo:C4N19_05100, pcl:Pcal_1612, fmo:C4N19_00730, lmay:DPV73_16030, bprs:CK3_07620, oar:OA238_c34120, ctc:CTC_02435, fmo:C4N19_01390